Reactions with no subsystem in Polaromonas sp. (strain JS666 / ATCC BAA-500) (part 3 of 5)
Subsystem of Path2Models BMID000000141774, a genome-scale metabolic model of Polaromonas sp. (strain JS666 / ATCC BAA-500). It holds 716 reactions and 661 genes.

reaction | equation | compartment | EC | gene rule | PMID
R02961 | H(+) + DNA-6-Methyl-Amino-Purines + S-adenosyl-L-homocysteine <-> DNA-Adenines + S-adenosyl-L-methionine | intracellular | 2.1.1.72 | MetaCyc_GHI4_2714_MONOMER or MetaCyc_GHI4_4033_MONOMER or MetaCyc_GHI4_4071_MONOMER | -
MNXR24116_i | H(+) + S-adenosyl-L-homocysteine + a [protein]-N5-methyl-L-glutamine <-> S-adenosyl-L-methionine + a [protein]-L-glutamine | intracellular | - | MetaCyc_GHI4_1570_MONOMER | -
MNXR61515_i | an alkylamine + a [protein]-L-glutamine <-> NH4(+) + a protein-N5-alkylglutamine | intracellular | 2.3.2.13 | MetaCyc_GHI4_789_MONOMER or MetaCyc_GHI4_3869_MONOMER or MetaCyc_GHI4_3876_MONOMER or MetaCyc_GHI4_3880_MONOMER or MetaCyc_GHI4_3882_MONOMER | -
R07641 | 2 H(+) + carbamoyl phosphate(2-) + 2 ADP + phosphate <-> NH4(+) + 2 ATP + bicarbonate | intracellular | 6.3.4.16, 6.3.5.5 | MetaCyc_GHI4_3399_MONOMER or MetaCyc_GHI4_17_MONOMER or MetaCyc_GHI4_21_MONOMER or MetaCyc_GHI4_3400_MONOMER | -
MNXR6776_i | oxaloacetate + phosphate <-> bicarbonate + phosphoenolpyruvate | intracellular | 4.1.1.31 | MetaCyc_GHI4_4384_MONOMER | -
MNXR62080_i | H(+) + ADP + phosphate + (S)-methylmalonyl-CoA <-> ATP + bicarbonate + propanoyl-CoA | intracellular | 6.4.1.3 | MetaCyc_GHI4_19_MONOMER or MetaCyc_GHI4_4878_MONOMER | -
MNXR61852_i | H(+) + ADP + phosphate + malonyl-CoA <-> acetyl-CoA(4-) + ATP + bicarbonate | intracellular | 6.4.1.2 | MetaCyc_GHI4_1821_MONOMER or MetaCyc_GHI4_4338_MONOMER or MetaCyc_GHI4_3584_MONOMER | -
MNXR62030_i | H(+) + ADP + phosphate + 3-methylglutaconyl-CoA <-> ATP + bicarbonate + 3-methylcrotonyl-CoA | intracellular | 6.4.1.4 | MetaCyc_GHI4_4875_MONOMER | -
Cyanate aminohydrolase | H(+) + 2 CO(2) + NH4(+) <-> 3 H(+) + isocyanic acid + bicarbonate | intracellular | 4.2.1.104 | MetaCyc_GHI4_1010_MONOMER | -
MNXR20175_i | H(+) + a carboxylated-biotinylated [BCCP dimer] + ADP + phosphate <-> ATP + bicarbonate + a biotinylated [BCCP dimer] | intracellular | 6.3.4.14 | MetaCyc_GHI4_1821_MONOMER | -
MNXR22800_i | 2 a biotinylated [BCCP monomer] <-> a biotinylated [BCCP dimer] | intracellular | - | - | -
MNXR63875_i | a biotinylated [BCCP dimer] + malonyl-CoA <-> a carboxylated-biotinylated [BCCP dimer] + acetyl-CoA(4-) | intracellular | 6.4.1.2 | MetaCyc_GHI4_4338_MONOMER or MetaCyc_GHI4_3584_MONOMER | -
MNXR22346_i | H2O + 3-[(3aS,4S,5R,7aS)-5-hydroxy-7a-methyl-1-oxo-octahydro-1H-inden-4-yl]-3-oxopropanoyl-CoA <-> H(+) + 3-[(3aS,4S,5R,7aS)-5-hydroxy-7a-methyl-1-oxo-octahydro-1H-indene-4-carboxylate + acetyl-CoA(4-) | intracellular | 3.1.2.- | - | -
MNXR63213_i | CoA + 3-oxoadipyl-CoA(5-) <-> acetyl-CoA(4-) + succinyl-CoA | intracellular | 2.3.1.174 | MetaCyc_GHI4_1952_MONOMER | -
MNXR61631_i | 3-oxoadipate + succinyl-CoA <-> 3-oxoadipyl-CoA(5-) + succinate(2-) | intracellular | 2.8.3.6 | MetaCyc_GHI4_1950_MONOMER | -
MNXR64155_i | acetoacetate + succinyl-CoA <-> succinate(2-) + acetoacetyl-CoA | intracellular | 2.8.3.5 | MetaCyc_GHI4_2626_MONOMER | -
MNXR61851_i | CoA + acetoacetyl-CoA <-> 2 acetyl-CoA(4-) | intracellular | 2.3.1.9 | MetaCyc_GHI4_6_MONOMER or MetaCyc_GHI4_30_MONOMER or MetaCyc_GHI4_1952_MONOMER or MetaCyc_GHI4_2298_MONOMER or MetaCyc_GHI4_2861_MONOMER or MetaCyc_GHI4_3293_MONOMER or MetaCyc_GHI4_3736_MONOMER or MetaCyc_GHI4_4671_MONOMER or MetaCyc_GHI4_4905_MONOMER | -
MNXR61995_i | CoA + 3-oxo-fatty acyl-CoA(4-) <-> acetyl-CoA(4-) + a 2,3,4-saturated fatty acyl CoA | intracellular | 2.3.1.16 | MetaCyc_GHI4_3834_MONOMER | -
MNXR63950_i | CoA + 3-oxo-5,6-dehydrosuberyl-CoA <-> acetyl-CoA(4-) + 2,3-dehydroadipyl-CoA | intracellular | 2.3.1.16, 2.3.1.n11 | MetaCyc_GHI4_3834_MONOMER | -
MNXR63951_i | H2O + 2,3-dehydroadipyl-CoA <-> 3-hydroxyadipyl-CoA | intracellular | 4.2.1.17 | MetaCyc_GHI4_18_MONOMER or MetaCyc_GHI4_23_MONOMER or MetaCyc_GHI4_34_MONOMER or MetaCyc_GHI4_1312_MONOMER or MetaCyc_GHI4_1370_MONOMER or MetaCyc_GHI4_1843_MONOMER or MetaCyc_GHI4_2349_MONOMER or MetaCyc_GHI4_3152_MONOMER or MetaCyc_GHI4_3194_MONOMER or MetaCyc_GHI4_3471_MONOMER or MetaCyc_GHI4_3679_MONOMER or MetaCyc_GHI4_3744_MONOMER or MetaCyc_GHI4_3832_MONOMER or MetaCyc_GHI4_4553_MONOMER or MetaCyc_GHI4_4650_MONOMER or MetaCyc_GHI4_4877_MONOMER or MetaCyc_GHI4_5426_MONOMER | -
MNXR55229_i | 3 H(+) + acetyl-CoA(4-) + 3-hydroxyadipyl-CoA <-> CoA + 2-[(1R,6S)-1,6-dihydroxycyclohexa-2,4-dien-1-yl]acetyl-coA + 2 H2O | intracellular | - | MetaCyc_GHI4_2352_MONOMER or MetaCyc_GHI4_2354_MONOMER or MetaCyc_GHI4_2814_MONOMER or MetaCyc_GHI4_3193_MONOMER or MetaCyc_GHI4_4396_MONOMER or MetaCyc_GHI4_2_MONOMER | -
MNXR63203_i | H(+) + 3-hydroxyadipyl-CoA <-> 3,6-lactone of 3-hydroxyadinyl-CoA + H2O | intracellular | - | - | -
MNXR24111_i | CoA + a [pyruvate dehydrogenase E2 protein] N6-S-acetyldihydrolipoyl-L-lysine <-> a [pyruvate dehydrogenase E2 protein] N6-dihydrolipoyl-L-lysine + acetyl-CoA(4-) | intracellular | 2.3.1.12 | MetaCyc_GHI4_3392_MONOMER or MetaCyc_GHI4_3393_MONOMER | -
MNXR24110_i | H(+) + NADH(2-) + a [pyruvate dehydrogenase E2 protein] N6-lipoyl-L-lysine <-> a [pyruvate dehydrogenase E2 protein] N6-dihydrolipoyl-L-lysine + NAD(+) | intracellular | 1.8.1.4 | MetaCyc_GHI4_3393_MONOMER or MetaCyc_GHI4_3343_MONOMER or MetaCyc_GHI4_3390_MONOMER | -
MNXR20832_i | 2 H(+) + NADH(2-) + 5-methylsalicylate + dioxygen <-> CO(2) + H2O + NAD(+) + 4-methylcatechol | intracellular | 1.14.13.1 | MetaCyc_GHI4_2849_MONOMER or MetaCyc_GHI4_4311_MONOMER | -
MNXR24053_i | CO(2) + Cl(-) + protoanemonin <-> (2-chloro-5-oxo-2,5-dihydro-2-furyl)acetate | intracellular | - | MetaCyc_GHI4_5122_MONOMER | -
MNXR13050_i | H2O + (2-chloro-5-oxo-2,5-dihydro-2-furyl)acetate <-> 2 H(+) + Cl(-) + maleylacetate | intracellular | - | - | -
MNXR62640_i | 2 H(+) + 2-Methyl-4-amino-5-hydroxymethylpyrimidine diphosphate + 2-(2-carboxy-4-methylthiazol-5-yl)ethyl phosphate <-> diphosphate(3-) + CO(2) + thiamine(1+) monophosphate(2-) | intracellular | 2.5.1.3 | MetaCyc_GHI4_762_MONOMER | -
MNXR61836_i | H(+) + glycine + succinyl-CoA <-> CoA + CO(2) + 5-aminolevulinate | intracellular | 2.3.1.37 | - | -
MNXR37414_i | H(+) + a pimelyl-[acp] + L-alanine zwitterion <-> 8-amino-7-oxononanoic acid zwitterion + CO(2) + holo-[acyl-carrier protein] | intracellular | 2.3.1.47 | MetaCyc_GHI4_1619_MONOMER or MetaCyc_GHI4_2300_MONOMER | -
MNXR37315_i | a 3-oxo-cis-Δ7-tetradecenoyl-[acp] + CO(2) + holo-[acyl-carrier protein] <-> a cis-Δ5-dodecenoyl-[acp] + a malonyl-[acp] | intracellular | 2.3.1.41 | MetaCyc_GHI4_4365_MONOMER or MetaCyc_GHI4_4370_MONOMER | -
MNXR24132_i | H(+) + a trans-Δ3-cis-Δ5-dodecenoyl-[acp] + NADPH <-> a cis-Δ5-dodecenoyl-[acp] + NADP(+) | intracellular | 1.3.1.10 | - | -
MNXR63615_i | H(+) + L-arabinono-1,4-lactone + NADPH <-> L-arabinopyranose + NADP(+) | intracellular | 1.1.1.- | - | -
MNXR20300_i | H(+) + trans-Δ2, cis-Δ4-decadienoyl-CoA + NADPH <-> NADP(+) + trans-dec-2-enoyl-CoA | intracellular | 1.3.1.34 | MetaCyc_GHI4_25_MONOMER | -
MNXR62516_i | H(+) + H(+) + apo-4'-lycopenoate + NADPH <-> apo-4'-lycopenal + H2O + NADP(+) | intracellular | 1.2.1.- | MetaCyc_GHI4_2346_MONOMER or MetaCyc_GHI4_3019_MONOMER or MetaCyc_GHI4_3565_MONOMER or MetaCyc_GHI4_3942_MONOMER or MetaCyc_GHI4_4142_MONOMER or MetaCyc_GHI4_4670_MONOMER or MetaCyc_GHI4_5409_MONOMER or MetaCyc_GHI4_5420_MONOMER or MetaCyc_GHI4_547_MONOMER or MetaCyc_GHI4_54_MONOMER | -
D-Gluconate:NADP+ 5-oxidoreductase | H(+) + NADPH + 5-dehydro-D-gluconate <-> D-gluconate + NADP(+) | intracellular | 1.1.1.69 | MetaCyc_GHI4_3288_MONOMER | -
MNXR63690_i | H(+) + NADPH + acryloyl-CoA(4-) <-> NADP(+) + propanoyl-CoA | intracellular | 1.3.1.84 | MetaCyc_GHI4_3354_MONOMER | -
MNXR62672_i | CoA + 3,24-dioxocholest-4-en-26-oyl-CoA <-> 3-oxochol-4-en-24-oyl-CoA + propanoyl-CoA | intracellular | 2.3.1.176 | MetaCyc_GHI4_3736_MONOMER | -
MNXR62077_i | diphosphate(3-) + AMP + propanoyl-CoA <-> CoA + ATP + propionate | intracellular | 6.2.1.17 | MetaCyc_GHI4_3354_MONOMER | -
MNXR22990_i | H(+) + NADPH + a trans-2,trans-4-dienoyl-CoA <-> a trans-2-enoyl-CoA + NADP(+) | intracellular | 1.3.1.34 | MetaCyc_GHI4_25_MONOMER | -
MNXR20332_i | a cis-3-enoyl-CoA <-> a trans-2-enoyl-CoA | intracellular | 5.3.3.8 | MetaCyc_GHI4_3737_MONOMER | -
squalene synthase | H(+) + 2 Farnesyl diphosphate + NADPH <-> 2 diphosphate(3-) + squalene + NADP(+) | intracellular | 2.5.1.21 | MetaCyc_GHI4_2738_MONOMER | -
MNXR64091_i | H(+) + a cis,cis-delta19,31-3-oxo-C50:2-[acp] + NADPH <-> a cis,cis-delta19,31-3-hydroxyC50:2-[acp] + NADP(+) | intracellular | 1.1.1.100 | MetaCyc_GHI4_813_MONOMER or MetaCyc_GHI4_1919_MONOMER or MetaCyc_GHI4_2862_MONOMER or MetaCyc_GHI4_3010_MONOMER or MetaCyc_GHI4_4027_MONOMER or MetaCyc_GHI4_4367_MONOMER | -
MNXR62733_i | H(+) + NADPH + 3-oxo-eicosatrienoyl-CoA <-> NADP(+) + 3-hydroxy-eicosatrienoyl-CoA | intracellular | 1.1.1.100 | MetaCyc_GHI4_813_MONOMER or MetaCyc_GHI4_1919_MONOMER or MetaCyc_GHI4_2862_MONOMER or MetaCyc_GHI4_3010_MONOMER or MetaCyc_GHI4_4027_MONOMER or MetaCyc_GHI4_4367_MONOMER | -
MNXR24442_i | NADPH + a 3-oxo-behenoyl-[acp] <-> NADP(+) + a (R)-3-hydroxybehenoyl-[acp] | intracellular | 1.1.1.100 | MetaCyc_GHI4_813_MONOMER or MetaCyc_GHI4_1919_MONOMER or MetaCyc_GHI4_2862_MONOMER or MetaCyc_GHI4_3010_MONOMER or MetaCyc_GHI4_4027_MONOMER or MetaCyc_GHI4_4367_MONOMER | -
MNXR64040_i | H(+) + a cis,cis-delta7,19-3-oxo-C38:2-[acp] + NADPH <-> a cis,cis-delta7,19-3-hydroxyC38:2-[acp] + NADP(+) | intracellular | 1.1.1.100 | MetaCyc_GHI4_813_MONOMER or MetaCyc_GHI4_1919_MONOMER or MetaCyc_GHI4_2862_MONOMER or MetaCyc_GHI4_3010_MONOMER or MetaCyc_GHI4_4027_MONOMER or MetaCyc_GHI4_4367_MONOMER | -
MNXR23871_i | H(+) + NADPH + a 3-oxo-decanoyl-[acp] <-> NADP(+) + an (R)-3-hydroxydecanoyl-[acp] | intracellular | 1.1.1.100 | MetaCyc_GHI4_813_MONOMER or MetaCyc_GHI4_1919_MONOMER or MetaCyc_GHI4_2862_MONOMER or MetaCyc_GHI4_3010_MONOMER or MetaCyc_GHI4_4027_MONOMER or MetaCyc_GHI4_4367_MONOMER | -
MNXR20342_i | H2O + a trans-Δ2-decenoyl-[acp] <-> an (R)-3-hydroxydecanoyl-[acp] | intracellular | 4.2.1.59 | - | -
FABAUNSATDEHYDR-RXN | an (R)-3-hydroxydecanoyl-[acp] <-> a trans-Δ2-decenoyl-[acp] + H2O | intracellular | - | MetaCyc_GHI4_4018_MONOMER | -
MNXR20037_i | a cis-Δ3-decenoyl-[acp] <-> a trans-Δ2-decenoyl-[acp] | intracellular | 5.3.3.14 | - | -
MNXR23951_i | H(+) + NADH(2-) + a trans-Δ2-decenoyl-[acp] <-> a decanoyl-[acp] + NAD(+) | intracellular | 1.3.1.9 | MetaCyc_GHI4_3140_MONOMER | -
MNXR63795_i | H(+) + a decanoyl-[acp] + malonyl-CoA <-> CoA + CO(2) + a 3-oxo-dodecanoyl-[acp] | intracellular | 2.3.1.41 | MetaCyc_GHI4_4365_MONOMER or MetaCyc_GHI4_4370_MONOMER | -
MNXR37883_i | CO(2) + a 3-oxo-dodecanoyl-[acp] + holo-[acyl-carrier protein] <-> a decanoyl-[acp] + a malonyl-[acp] | intracellular | 2.3.1.41 | MetaCyc_GHI4_4365_MONOMER or MetaCyc_GHI4_4370_MONOMER | -
MNXR64084_i | a cis-delta15-C34:1-[acp] + a malonyl-[acp] <-> a cis-delta17-3-oxo-C36:1-[acp] + CO(2) + holo-[acyl-carrier protein] | intracellular | 2.3.1.41 | MetaCyc_GHI4_4365_MONOMER or MetaCyc_GHI4_4370_MONOMER | -
MNXR64086_i | H(+) + a cis-delta17-3-oxo-C36:1-[acp] + NADPH <-> a cis-delta17-3-hydroxyC36:1-[acp] + NADP(+) | intracellular | 1.1.1.100 | MetaCyc_GHI4_813_MONOMER or MetaCyc_GHI4_1919_MONOMER or MetaCyc_GHI4_2862_MONOMER or MetaCyc_GHI4_3010_MONOMER or MetaCyc_GHI4_4027_MONOMER or MetaCyc_GHI4_4367_MONOMER | -
MNXR64039_i | H(+) + a cis-delta13-3-oxo-C32:1-[acp] + NADPH <-> a cis-delta13-3-hydroxyC32:1-[acp] + NADP(+) | intracellular | 1.1.1.100 | MetaCyc_GHI4_813_MONOMER or MetaCyc_GHI4_1919_MONOMER or MetaCyc_GHI4_2862_MONOMER or MetaCyc_GHI4_3010_MONOMER or MetaCyc_GHI4_4027_MONOMER or MetaCyc_GHI4_4367_MONOMER | -
MNXR64059_i | H(+) + a cis,cis-delta19,37-3-oxo-C56:2-[acp] + NADPH <-> a cis,cis-delta19,37-3-hydroxy-C56:2-[acp] + NADP(+) | intracellular | 1.1.1.100 | MetaCyc_GHI4_813_MONOMER or MetaCyc_GHI4_1919_MONOMER or MetaCyc_GHI4_2862_MONOMER or MetaCyc_GHI4_3010_MONOMER or MetaCyc_GHI4_4027_MONOMER or MetaCyc_GHI4_4367_MONOMER | -
MNXR20971_i | H(+) + a trans-Δ3-cis-Δ9-hexadecenoyl-[acp] + NADPH <-> NADP(+) + a palmitoleoyl-[acp] | intracellular | 1.3.1.10 | - | -
MNXR36778_i | a 3-oxo-cis-vaccenoyl-[acp] + CO(2) + holo-[acyl-carrier protein] <-> a palmitoleoyl-[acp] + a malonyl-[acp] | intracellular | 2.3.1.179 | - | -
MNXR37888_i | H2O + a palmitoleoyl-[acp] <-> H(+) + holo-[acyl-carrier protein] + palmitoleate | intracellular | 3.1.2.14 | - | -
MNXR64009_i | a cis-delta17-C36:1-[acp] + a malonyl-[acp] <-> a cis-delta19-3-oxo-C38:1-[acp] + CO(2) + holo-[acyl-carrier protein] | intracellular | 2.3.1.41 | MetaCyc_GHI4_4365_MONOMER or MetaCyc_GHI4_4370_MONOMER | -
MNXR64012_i | H(+) + a cis-delta19-3-oxo-C38:1-[acp] + NADPH <-> a cis-delta19-3-hydroxyC38:1-[acp] + NADP(+) | intracellular | 1.1.1.100 | MetaCyc_GHI4_813_MONOMER or MetaCyc_GHI4_1919_MONOMER or MetaCyc_GHI4_2862_MONOMER or MetaCyc_GHI4_3010_MONOMER or MetaCyc_GHI4_4027_MONOMER or MetaCyc_GHI4_4367_MONOMER | -
MNXR64056_i | H(+) + a cis,cis-delta7,25-3-oxo-C44:2-[acp] + NADPH <-> a cis,cis-delta7,25-3-hydroxyC44:2-[acp] + NADP(+) | intracellular | 1.1.1.100 | MetaCyc_GHI4_813_MONOMER or MetaCyc_GHI4_1919_MONOMER or MetaCyc_GHI4_2862_MONOMER or MetaCyc_GHI4_3010_MONOMER or MetaCyc_GHI4_4027_MONOMER or MetaCyc_GHI4_4367_MONOMER | -
MNXR23888_i | H(+) + a 3-oxo-petroslinoyl-[acp] + NADPH <-> a (R)-3-hydroxypetroselinoyl-[acp] + NADP(+) | intracellular | 1.1.1.100 | MetaCyc_GHI4_813_MONOMER or MetaCyc_GHI4_1919_MONOMER or MetaCyc_GHI4_2862_MONOMER or MetaCyc_GHI4_3010_MONOMER or MetaCyc_GHI4_4027_MONOMER or MetaCyc_GHI4_4367_MONOMER | -
MNXR64075_i | H(+) + a cis,cis-delta11,23-3-oxo-C42:2-[acp] + NADPH <-> a cis,cis-delta11,23-3-hydroxyC42:2-[acp] + NADP(+) | intracellular | 1.1.1.100 | MetaCyc_GHI4_813_MONOMER or MetaCyc_GHI4_1919_MONOMER or MetaCyc_GHI4_2862_MONOMER or MetaCyc_GHI4_3010_MONOMER or MetaCyc_GHI4_4027_MONOMER or MetaCyc_GHI4_4367_MONOMER | -
MNXR24130_i | H(+) + a 3-oxo-cis-Δ5-dodecenoyl-[acp] + NADPH <-> a 3R-hydroxy cis Δ5-dodecenoyl-[acp] + NADP(+) | intracellular | 1.1.1.100 | MetaCyc_GHI4_813_MONOMER or MetaCyc_GHI4_1919_MONOMER or MetaCyc_GHI4_2862_MONOMER or MetaCyc_GHI4_3010_MONOMER or MetaCyc_GHI4_4027_MONOMER or MetaCyc_GHI4_4367_MONOMER | -
MNXR24131_i | a trans-Δ3-cis-Δ5-dodecenoyl-[acp] + H2O <-> a 3R-hydroxy cis Δ5-dodecenoyl-[acp] | intracellular | 4.2.1.59 | - | -
MNXR64024_i | H(+) + a cis,cis-delta5,23-3-oxo-C42:2-[acp] + NADPH <-> a cis,cis-delta5,23-3-hydroxyC42:2-[acp] + NADP(+) | intracellular | 1.1.1.100 | MetaCyc_GHI4_813_MONOMER or MetaCyc_GHI4_1919_MONOMER or MetaCyc_GHI4_2862_MONOMER or MetaCyc_GHI4_3010_MONOMER or MetaCyc_GHI4_4027_MONOMER or MetaCyc_GHI4_4367_MONOMER | -
MNXR64017_i | H(+) + a cis,cis-delta15,33-3-oxo-C52:2-[acp] + NADPH <-> a cis,cis-delta15,33-3-hydroxy C52:2-[acp] + NADP(+) | intracellular | 1.1.1.100 | MetaCyc_GHI4_813_MONOMER or MetaCyc_GHI4_1919_MONOMER or MetaCyc_GHI4_2862_MONOMER or MetaCyc_GHI4_3010_MONOMER or MetaCyc_GHI4_4027_MONOMER or MetaCyc_GHI4_4367_MONOMER | -
MNXR62742_i | H(+) + NADPH + a 3-oxo-docosapentaenoyl [acp] <-> NADP(+) + 3R-hydroxy-docosapentaenoyl [acp] | intracellular | 1.1.1.100 | MetaCyc_GHI4_813_MONOMER or MetaCyc_GHI4_1919_MONOMER or MetaCyc_GHI4_2862_MONOMER or MetaCyc_GHI4_3010_MONOMER or MetaCyc_GHI4_4027_MONOMER or MetaCyc_GHI4_4367_MONOMER | -
MNXR23861_i | H(+) + NADPH + an acetoacetyl-[acp] <-> NADP(+) + a (R)-3-hydroxybutanoyl-[acp] | intracellular | 1.1.1.100 | MetaCyc_GHI4_813_MONOMER or MetaCyc_GHI4_1919_MONOMER or MetaCyc_GHI4_2862_MONOMER or MetaCyc_GHI4_3010_MONOMER or MetaCyc_GHI4_4027_MONOMER or MetaCyc_GHI4_4367_MONOMER | -
MNXR20006_i | H2O + a crotonyl-[acp] <-> a (R)-3-hydroxybutanoyl-[acp] | intracellular | 4.2.1.59 | - | -
MNXR21506_i | H(+) + a 3-oxo-glutaryl-[acp] methyl ester + NADPH <-> a 3R-hydroxyglutaryl-[acp] methyl ester + NADP(+) | intracellular | 1.1.1.100 | MetaCyc_GHI4_813_MONOMER or MetaCyc_GHI4_1919_MONOMER or MetaCyc_GHI4_2862_MONOMER or MetaCyc_GHI4_3010_MONOMER or MetaCyc_GHI4_4027_MONOMER or MetaCyc_GHI4_4367_MONOMER | -
MNXR21507_i | a 3R-hydroxyglutaryl-[acp] methyl ester <-> an enoylglutaryl-[acp] methyl ester + H2O | intracellular | 4.2.1.59 | - | -
MNXR21508_i | H(+) + an enoylglutaryl-[acp] methyl ester + NADPH <-> a glutaryl-[acp] methyl ester + NADP(+) | intracellular | 1.3.1.10 | - | -
MNXR37413_i | a 3-oxo-pimelyl-[acp] methyl ester + CO(2) + holo-[acyl-carrier protein] <-> a glutaryl-[acp] methyl ester + a malonyl-[acp] | intracellular | 2.3.1.41 | MetaCyc_GHI4_4365_MONOMER or MetaCyc_GHI4_4370_MONOMER | -
MNXR62741_i | CO(2) + holo-[acyl-carrier protein] + a 3-oxo-docosapentaenoyl [acp] <-> a malonyl-[acp] + an eicosapentaenoyl-[acp] | intracellular | - | - | -
MNXR61508_i | CO(2) + a 3-oxoacyl-[acp] + holo-[acyl-carrier protein] <-> a malonyl-[acp] + acyl-[acyl-carrier protein] | intracellular | 2.3.1.41 | MetaCyc_GHI4_74_MONOMER or MetaCyc_GHI4_75_MONOMER or MetaCyc_GHI4_4365_MONOMER or MetaCyc_GHI4_4370_MONOMER | -
MNXR64018_i | a cis-delta19-C38:1-[acp] + a malonyl-[acp] <-> a cis-delta21-3-oxo-C40:1-[acp] + CO(2) + holo-[acyl-carrier protein] | intracellular | 2.3.1.41 | MetaCyc_GHI4_4365_MONOMER or MetaCyc_GHI4_4370_MONOMER | -
MNXR64043_i | H(+) + a cis-delta21-3-oxo-C40:1-[acp] + NADPH <-> a cis-delta21-3-hydroxyC40:1-[acp] + NADP(+) | intracellular | 1.1.1.100 | MetaCyc_GHI4_813_MONOMER or MetaCyc_GHI4_1919_MONOMER or MetaCyc_GHI4_2862_MONOMER or MetaCyc_GHI4_3010_MONOMER or MetaCyc_GHI4_4027_MONOMER or MetaCyc_GHI4_4367_MONOMER | -
MNXR64035_i | H(+) + a cis-delta9-3-oxo-C28:1-[acp] + NADPH <-> a cis-delta9-3-hydroxyC28:1-[acp] + NADP(+) | intracellular | 1.1.1.100 | MetaCyc_GHI4_813_MONOMER or MetaCyc_GHI4_1919_MONOMER or MetaCyc_GHI4_2862_MONOMER or MetaCyc_GHI4_3010_MONOMER or MetaCyc_GHI4_4027_MONOMER or MetaCyc_GHI4_4367_MONOMER | -
MNXR64021_i | H(+) + a cis-delta11-3-oxo-C30:1-[acp] + NADPH <-> a cis-delta11-3-hydroxyC30:1-[acp] + NADP(+) | intracellular | 1.1.1.100 | MetaCyc_GHI4_813_MONOMER or MetaCyc_GHI4_1919_MONOMER or MetaCyc_GHI4_2862_MONOMER or MetaCyc_GHI4_3010_MONOMER or MetaCyc_GHI4_4027_MONOMER or MetaCyc_GHI4_4367_MONOMER | -
MNXR23932_i | H(+) + a 3-oxo-stearoyl-[acp] + NADPH <-> a (R)-3-hydroxystearoyl-[acp] + NADP(+) | intracellular | 1.1.1.100 | MetaCyc_GHI4_813_MONOMER or MetaCyc_GHI4_1919_MONOMER or MetaCyc_GHI4_2862_MONOMER or MetaCyc_GHI4_3010_MONOMER or MetaCyc_GHI4_4027_MONOMER or MetaCyc_GHI4_4367_MONOMER | -
MNXR23933_i | a trans-octadec-2-enoyl-[acp] + H2O <-> a (R)-3-hydroxystearoyl-[acp] | intracellular | 4.2.1.59 | - | -
MNXR23878_i | H(+) + NADPH + a 3-oxo-myristoyl-[acp] <-> NADP(+) + an (3R)-3-hydroxymyristoyl-[acp] | intracellular | 1.1.1.100 | MetaCyc_GHI4_813_MONOMER or MetaCyc_GHI4_1919_MONOMER or MetaCyc_GHI4_2862_MONOMER or MetaCyc_GHI4_3010_MONOMER or MetaCyc_GHI4_4027_MONOMER or MetaCyc_GHI4_4367_MONOMER | -
MNXR38095_i | UDP-N-acetyl-alpha-D-glucosamine(2-) + an (3R)-3-hydroxymyristoyl-[acp] <-> UDP-3-O-[(3R)-3-hydroxytetradecanoyl]-N-acetyl-alpha-D-glucosamine + holo-[acyl-carrier protein] | intracellular | 2.3.1.129 | MetaCyc_GHI4_3404_MONOMER | -
MNXR37887_i | H2O + a palmitoyl-[acp] <-> H(+) + palmitate + holo-[acyl-carrier protein] | intracellular | 3.1.2.14 | - | -
MNXR37201_i | holo-[acyl-carrier protein] + Kdo2-lipid A(6-) <-> (KDO)2-(lauroyl)-lipid IVA + a myristoyl-[acp] | intracellular | 2.3.1.- | MetaCyc_GHI4_1490_MONOMER | -
MNXR37885_i | CO(2) + a 3-oxo-palmitoyl-[acp] + holo-[acyl-carrier protein] <-> a myristoyl-[acp] + a malonyl-[acp] | intracellular | 2.3.1.41 | MetaCyc_GHI4_4365_MONOMER or MetaCyc_GHI4_4370_MONOMER | -
MNXR63797_i | H(+) + a myristoyl-[acp] + malonyl-CoA <-> CoA + CO(2) + a 3-oxo-palmitoyl-[acp] | intracellular | 2.3.1.41 | MetaCyc_GHI4_4365_MONOMER or MetaCyc_GHI4_4370_MONOMER | -
MNXR23882_i | H(+) + NADPH + a 3-oxo-palmitoyl-[acp] <-> an (R)-3-hydroxypalmitoyl-[acp] + NADP(+) | intracellular | 1.1.1.100 | MetaCyc_GHI4_813_MONOMER or MetaCyc_GHI4_1919_MONOMER or MetaCyc_GHI4_2862_MONOMER or MetaCyc_GHI4_3010_MONOMER or MetaCyc_GHI4_4027_MONOMER or MetaCyc_GHI4_4367_MONOMER | -
MNXR20008_i | H2O + a trans hexadecenoyl-[acp] <-> an (R)-3-hydroxypalmitoyl-[acp] | intracellular | 4.2.1.59 | - | -
MNXR64074_i | H(+) + a cis,cis-delta21,39-3-oxo-C58:2-[acp] + NADPH <-> a cis,cis-delta21,39-3-hydroxyC58:2-[acp] + NADP(+) | intracellular | 1.1.1.100 | MetaCyc_GHI4_813_MONOMER or MetaCyc_GHI4_1919_MONOMER or MetaCyc_GHI4_2862_MONOMER or MetaCyc_GHI4_3010_MONOMER or MetaCyc_GHI4_4027_MONOMER or MetaCyc_GHI4_4367_MONOMER | -
MNXR64031_i | H(+) + a cis,cis-delta13,25-3-oxo-C44:2-[acp] + NADPH <-> a cis,cis-delta13,25-3-hydroxyC44:2-[acp] + NADP(+) | intracellular | 1.1.1.100 | MetaCyc_GHI4_813_MONOMER or MetaCyc_GHI4_1919_MONOMER or MetaCyc_GHI4_2862_MONOMER or MetaCyc_GHI4_3010_MONOMER or MetaCyc_GHI4_4027_MONOMER or MetaCyc_GHI4_4367_MONOMER | -
MNXR23864_i | H(+) + NADPH + a 3-oxo-hexanoyl-[acp] <-> an (R)-3-hydroxyhexanoyl-[acp] + NADP(+) | intracellular | 1.1.1.100 | MetaCyc_GHI4_813_MONOMER or MetaCyc_GHI4_1919_MONOMER or MetaCyc_GHI4_2862_MONOMER or MetaCyc_GHI4_3010_MONOMER or MetaCyc_GHI4_4027_MONOMER or MetaCyc_GHI4_4367_MONOMER | -
MNXR23865_i | H2O + a trans hex-2-enoyl-[acp] <-> an (R)-3-hydroxyhexanoyl-[acp] | intracellular | 4.2.1.59 | - | -
MNXR21510_i | H(+) + a 3-oxo-pimelyl-[acp] methyl ester + NADPH <-> a 3R-hydroxypimelyl-[acp] methyl ester + NADP(+) | intracellular | 1.1.1.100 | MetaCyc_GHI4_813_MONOMER or MetaCyc_GHI4_1919_MONOMER or MetaCyc_GHI4_2862_MONOMER or MetaCyc_GHI4_3010_MONOMER or MetaCyc_GHI4_4027_MONOMER or MetaCyc_GHI4_4367_MONOMER | -
MNXR21511_i | a 3R-hydroxypimelyl-[acp] methyl ester <-> an enoylpimelyl-[acp] methyl ester + H2O | intracellular | 4.2.1.59 | - | -
MNXR21512_i | H(+) + an enoylpimelyl-[acp] methyl ester + NADPH <-> a pimelyl-[acp] methyl ester + NADP(+) | intracellular | 1.3.1.10 | - | -
MNXR21513_i | H(+) + a pimelyl-[acp] + methanol <-> a pimelyl-[acp] methyl ester + H2O | intracellular | 3.1.1.85 | - | -
MNXR64079_i | H(+) + a cis,cis-delta17,29-3-oxo-C48:2-[acp] + NADPH <-> a cis,cis-delta17,29-3-hydroxyC48:2-[acp] + NADP(+) | intracellular | 1.1.1.100 | MetaCyc_GHI4_813_MONOMER or MetaCyc_GHI4_1919_MONOMER or MetaCyc_GHI4_2862_MONOMER or MetaCyc_GHI4_3010_MONOMER or MetaCyc_GHI4_4027_MONOMER or MetaCyc_GHI4_4367_MONOMER | -
MNXR64052_i | H(+) + a cis-delta7-3-oxo-C26:1-[acp] + NADPH <-> a cis-delta7-3-hydroxyC26:1-[acp] + NADP(+) | intracellular | 1.1.1.100 | MetaCyc_GHI4_813_MONOMER or MetaCyc_GHI4_1919_MONOMER or MetaCyc_GHI4_2862_MONOMER or MetaCyc_GHI4_3010_MONOMER or MetaCyc_GHI4_4027_MONOMER or MetaCyc_GHI4_4367_MONOMER | -
MNXR64025_i | H(+) + a cis,cis-delta17,35-3-oxo-C54:2-[acp] + NADPH <-> a cis,cis-delta17,35-3-hydroxyC54:2-[acp] + NADP(+) | intracellular | 1.1.1.100 | MetaCyc_GHI4_813_MONOMER or MetaCyc_GHI4_1919_MONOMER or MetaCyc_GHI4_2862_MONOMER or MetaCyc_GHI4_3010_MONOMER or MetaCyc_GHI4_4027_MONOMER or MetaCyc_GHI4_4367_MONOMER | -
MNXR64058_i | H(+) + a cis,cis-delta5,17-3-oxo-C36:2-[acp] + NADPH <-> a cis,cis-delta5,17-3-hydroxyC36:2[acp] + NADP(+) | intracellular | 1.1.1.100 | MetaCyc_GHI4_813_MONOMER or MetaCyc_GHI4_1919_MONOMER or MetaCyc_GHI4_2862_MONOMER or MetaCyc_GHI4_3010_MONOMER or MetaCyc_GHI4_4027_MONOMER or MetaCyc_GHI4_4367_MONOMER | -
MNXR64011_i | H(+) + a cis,cis-delta13,31-3-oxo-C50:2-[acp] + NADPH <-> a cis,cis-delta13,31-3-hydroxy C50:2-[acp] + NADP(+) | intracellular | 1.1.1.100 | MetaCyc_GHI4_813_MONOMER or MetaCyc_GHI4_1919_MONOMER or MetaCyc_GHI4_2862_MONOMER or MetaCyc_GHI4_3010_MONOMER or MetaCyc_GHI4_4027_MONOMER or MetaCyc_GHI4_4367_MONOMER | -
MNXR23874_i | H(+) + NADPH + a 3-oxo-dodecanoyl-[acp] <-> a (R)-3-hydroxydodecanoyl-[acp] + NADP(+) | intracellular | 1.1.1.100 | MetaCyc_GHI4_813_MONOMER or MetaCyc_GHI4_1919_MONOMER or MetaCyc_GHI4_2862_MONOMER or MetaCyc_GHI4_3010_MONOMER or MetaCyc_GHI4_4027_MONOMER or MetaCyc_GHI4_4367_MONOMER | -
MNXR23875_i | H2O + a trans dodec-2-enoyl-[acp] <-> a (R)-3-hydroxydodecanoyl-[acp] | intracellular | 4.2.1.59 | - | -
MNXR64080_i | H(+) + a cis-delta5-3-oxo-C24:1-[acp] + NADPH <-> a cis-delta5-3-hydroxyC24:1-[acp] + NADP(+) | intracellular | 1.1.1.100 | MetaCyc_GHI4_813_MONOMER or MetaCyc_GHI4_1919_MONOMER or MetaCyc_GHI4_2862_MONOMER or MetaCyc_GHI4_3010_MONOMER or MetaCyc_GHI4_4027_MONOMER or MetaCyc_GHI4_4367_MONOMER | -
MNXR20969_i | H(+) + a 3-oxo-cis-Δ9-hexadecenoyl-[acp] + NADPH <-> a 3R-hydroxy cis Δ9-hexadecenoyl-[acp] + NADP(+) | intracellular | 1.1.1.100 | MetaCyc_GHI4_813_MONOMER or MetaCyc_GHI4_1919_MONOMER or MetaCyc_GHI4_2862_MONOMER or MetaCyc_GHI4_3010_MONOMER or MetaCyc_GHI4_4027_MONOMER or MetaCyc_GHI4_4367_MONOMER | -
MNXR20970_i | a 3R-hydroxy cis Δ9-hexadecenoyl-[acp] <-> a trans-Δ3-cis-Δ9-hexadecenoyl-[acp] + H2O | intracellular | 4.2.1.59 | - | -
MNXR64051_i | H(+) + a cis-delta15-3-oxo-C34:1-[acp] + NADPH <-> a cis-delta15-3-hydroxyC34:1-[acp] + NADP(+) | intracellular | 1.1.1.100 | MetaCyc_GHI4_813_MONOMER or MetaCyc_GHI4_1919_MONOMER or MetaCyc_GHI4_2862_MONOMER or MetaCyc_GHI4_3010_MONOMER or MetaCyc_GHI4_4027_MONOMER or MetaCyc_GHI4_4367_MONOMER | -
MNXR23868_i | H(+) + NADPH + a 3-oxo-octanoyl-[acp] <-> a (R)-3-hydroxyoctanoyl-[acp] + NADP(+) | intracellular | 1.1.1.100 | MetaCyc_GHI4_813_MONOMER or MetaCyc_GHI4_1919_MONOMER or MetaCyc_GHI4_2862_MONOMER or MetaCyc_GHI4_3010_MONOMER or MetaCyc_GHI4_4027_MONOMER or MetaCyc_GHI4_4367_MONOMER | -
MNXR20007_i | H2O + a trans oct-2-enoyl-[acp] <-> a (R)-3-hydroxyoctanoyl-[acp] | intracellular | 4.2.1.59 | - | -
Ferredoxin:NADP+ oxidoreductase | H(+) + 2 reduced ferredoxin + NADP(+) <-> 2 oxidized ferredoxin + NADPH | intracellular | 1.18.1.2 | MetaCyc_GHI4_4788_MONOMER | -
plastocyanin:ferredoxin oxidoreductase (light-dependent) | reduced ferredoxin + an oxidized plastocyanin <-> oxidized ferredoxin + hnu + a reduced plastocyanin | intracellular | 1.97.1.12 | - | -
MNXR26753_i | 2 plastoquinol-9 + dioxygen <-> 2 plastoquinone-9 + 2 H2O + 4 hnu | intracellular | 1.10.3.9 | - | -
Plastoquinol:oxidized-plastocyanin oxidoreductase | 2 H(+) + plastoquinol-9 + 2 an oxidized plastocyanin <-> 4 H(+) + plastoquinone-9 + 2 a reduced plastocyanin | intracellular | 1.10.9.1, 1.10.99.1 | - | -
MNXR57132_i | H(+) + CO(2) + reduced ferredoxin <-> oxidized ferredoxin + H2O + carbon monoxide | intracellular | 1.2.7.4 | - | -
MNXR61853_i | CoA + a [methyl-Co(III) corrinoid Fe-S protein] + carbon monoxide <-> acetyl-CoA(4-) + a [Co(I) corrinoid Fe-S protein] | intracellular | 2.3.1.169 | - | -
MNXR20546_i | 5-methyltetrahydrofolate(2-) + a [Co(I) corrinoid Fe-S protein] <-> (6S)-5,6,7,8-tetrahydrofolate + a [methyl-Co(III) corrinoid Fe-S protein] | intracellular | 2.1.1.258 | - | -
R09093 | (6R)-5,10-methylenetetrahydrofolate + H2O <-> formaldehyde + (6S)-5,6,7,8-tetrahydrofolate | intracellular | - | - | -
methanol:hydrogen-peroxide oxidoreductase | 2 H2O + formaldehyde <-> methanol + hydrogen peroxide | intracellular | 1.11.1.21, 1.11.1.6, 1.11.1.7 | Bpro_2453 or Bpro_0678 | -
MNXR21002_i | H(+) + methanol + indole-3-acetate <-> methyl indole-3-acetate + H2O | intracellular | 3.1.1.1 | MetaCyc_GHI4_4122_MONOMER | -
MNXR62209_i | H2O + methyl (-)-jasmonate <-> H(+) + methanol + jasmonate | intracellular | 3.1.1.1 | MetaCyc_GHI4_4122_MONOMER | -
MNXR24752_i | H(+) + methanol + salicylate <-> methyl salicylate + H2O | intracellular | 3.1.1.1 | MetaCyc_GHI4_4122_MONOMER | -
MNXR62022_i | methanol + peptidyl-glutamate <-> a protein-L-glutamate--O5-methyl-ester + H2O | intracellular | 3.1.1.61 | MetaCyc_GHI4_3188_MONOMER | -
MNXR61903_i | S-adenosyl-L-methionine + peptidyl-glutamate <-> a protein-L-glutamate--O5-methyl-ester + S-adenosyl-L-homocysteine | intracellular | 2.1.1.80 | MetaCyc_GHI4_3180_MONOMER | -
MNXR37815_i | H(+) + S-adenosyl-L-homocysteine + cobalt-precorrin-3 <-> S-adenosyl-L-methionine + cobalt-precorrin-2 | intracellular | 2.1.1.151 | MetaCyc_GHI4_3495_MONOMER | -
MNXR63937_i | S-adenosyl-L-homocysteine + a protein containing methylthiolated aspartate <-> S-adenosyl-L-methionine + protein polypeptide chain | intracellular | - | MetaCyc_GHI4_3422_MONOMER | -
MNXR61742_i | protein polypeptide chain <-> a peptide | intracellular | 3.4.11.15, 3.4.11.20, 3.4.11.21, 3.4.11.3, 3.4.11.6, 3.4.18.1, 3.4.21.-, 3.4.21.1, 3.4.21.10, 3.4.21.100, 3.4.21.102, 3.4.21.103, 3.4.21.106, 3.4.21.107, 3.4.21.108, 3.4.21.109, 3.4.21.112, 3.4.21.117, 3.4.21.118, 3.4.21.12, 3.4.21.19, 3.4.21.2, 3.4.21.20, 3.4.21.25, 3.4.21.26, 3.4.21.3, 3.4.21.34, 3.4.21.35, 3.4.21.36, 3.4.21.37, 3.4.21.39, 3.4.21.4, 3.4.21.48, 3.4.21.49, 3.4.21.50, 3.4.21.53, 3.4.21.57, 3.4.21.59, 3.4.21.61, 3.4.21.62, 3.4.21.63, 3.4.21.64, 3.4.21.65, 3.4.21.66, 3.4.21.67, 3.4.21.70, 3.4.21.71, 3.4.21.76, 3.4.21.78, 3.4.21.79, 3.4.21.80, 3.4.21.81, 3.4.21.82, 3.4.21.90, 3.4.21.91, 3.4.21.92, 3.4.21.93, 3.4.21.94, 3.4.21.96, 3.4.21.97, 3.4.21.99, 3.4.22.1, 3.4.22.10, 3.4.22.15, 3.4.22.16, 3.4.22.2, 3.4.22.25, 3.4.22.27, 3.4.22.3, 3.4.22.30, 3.4.22.31, 3.4.22.32, 3.4.22.33, 3.4.22.34, 3.4.22.35, 3.4.22.37, 3.4.22.38, 3.4.22.39, 3.4.22.41, 3.4.22.42, 3.4.22.43, 3.4.22.44, 3.4.22.46, 3.4.22.47, 3.4.22.48, 3.4.22.50, 3.4.22.51, 3.4.22.52, 3.4.22.6, 3.4.22.67, 3.4.22.7, 3.4.22.8, 3.4.23.1, 3.4.23.12, 3.4.23.16, 3.4.23.18, 3.4.23.19, 3.4.23.2, 3.4.23.20, 3.4.23.21, 3.4.23.22, 3.4.23.23, 3.4.23.24, 3.4.23.25, 3.4.23.26, 3.4.23.28, 3.4.23.29, 3.4.23.3, 3.4.23.30, 3.4.23.31, 3.4.23.32, 3.4.23.34, 3.4.23.40, 3.4.23.41, 3.4.23.42, 3.4.23.44, 3.4.23.47, 3.4.23.49, 3.4.23.5, 3.4.24.1, 3.4.24.11, 3.4.24.12, 3.4.24.15, 3.4.24.17, 3.4.24.18, 3.4.24.20, 3.4.24.21, 3.4.24.22, 3.4.24.23, 3.4.24.24, 3.4.24.25, 3.4.24.26, 3.4.24.27, 3.4.24.28, 3.4.24.29, 3.4.24.30, 3.4.24.31, 3.4.24.33, 3.4.24.34, 3.4.24.35, 3.4.24.36, 3.4.24.37, 3.4.24.38, 3.4.24.39, 3.4.24.40, 3.4.24.41, 3.4.24.42, 3.4.24.43, 3.4.24.44, 3.4.24.45, 3.4.24.46, 3.4.24.47, 3.4.24.48, 3.4.24.49, 3.4.24.50, 3.4.24.51, 3.4.24.52, 3.4.24.53, 3.4.24.54, 3.4.24.6, 3.4.24.60, 3.4.24.61, 3.4.24.62, 3.4.24.63, 3.4.24.65, 3.4.24.66, 3.4.24.67, 3.4.24.69, 3.4.24.72, 3.4.24.73, 3.4.24.74, 3.4.24.78, 3.4.24.81, 3.4.24.83, 3.4.24.85, 3.4.25.1, 5.3.4.1 | MetaCyc_GHI4_2751_MONOMER or MetaCyc_GHI4_1646_MONOMER or MetaCyc_GHI4_2753_MONOMER or MetaCyc_GHI4_1606_MONOMER | -